2702.94 (emmamglass/bacterialvaginosis_interactions): Fatty Acid Degradation
Organism: Gardnerella vaginalis
3 reactions and 5 genes.
The model file names no subsystems; reactions are grouped by the subsystem or pathway that their identifiers have in BiGG, VMH, KEGG or MetaCyc, so a group may be only a fragment of its pathway.
Gene identifiers with a prefix, such as gvg:HMPREF0421_20841, appear to be sequence matches in KEGG and can belong to other species.

1. primary_alcohol:NAD+ oxidoreductase, EC 1.1.1.1, 1.1.1.71
   1-Alcohol + NAD <-> NADH + H+ + RCHO  (cytosol)
   Genes: gvg:HMPREF0421_20841 or sij:SCIP_0189 or std:SPPN_10495 or mdx:BTO20_12475

2. Acetyl-Coa C-Acyltransferase, Putative / 3-Ketoacyl-Coa Thiolase, Putative, EC 2.3.1.9
   2 Acetyl-CoA <-> CoA + Acetoacetyl-CoA  (cytosol)
   Genes: sij:SCIP_0384

3. Palmitaldehyde:NAD+ oxidoreductase, EC 1.2.1.48
   Hexadecanal + H2O + NAD <-> NADH + 2 H+ + Palmitate  (cytosol)